One subsystem of AGORA2 Klebsiella pneumoniae ATCC BAA 1705, a genome-scale metabolic model of Klebsiella pneumoniae ATCC BAA 1705, version 2.01: 5 reactions and 3 genes.
Reactions are grouped by the subsystem they have in other AGORA2 strains.

1. salicylate,NADH:oxygen oxidoreductase, EC 1.14.13.1
   4-Hydroxymethylsalicylate + 2 proton + Nicotinamide adenine dinucleotide - reduced + O2 -> 4-Hydroxymethylcatechol + Carbon dioxide + Water + Nicotinamide adenine dinucleotide  (cytoplasm)
   Genes: KPBAA1705_RS09880
   MetaNetX MNXR74932

2. salicylate,NADH:oxygen oxidoreductase, EC 1.14.13.1
   2 proton + m-Cresotic acid + Nicotinamide adenine dinucleotide - reduced + O2 -> 4-Methylcatechol + Carbon dioxide + Water + Nicotinamide adenine dinucleotide  (cytoplasm)
   Genes: KPBAA1705_RS09880
   MetaNetX MNXR60327

3. Spore photoproduct lyase (EC 4.1.99.-)
   2-Methylnaphthalene + Fumarate -> Naphthyl-2-methyl-succinic acid  (cytoplasm)
   Genes: WP_002916855.1
   MetaNetX MNXR74911

4. Acetyl-CoA:acetoacetyl-CoA transferase, alpha subunit (EC 2.8.3.8), EC 2.8.3.-
   Naphthyl-2-methyl-succinic acid + Succinyl-CoA <-> Naphthyl-2-methyl-succinyl-CoA + Succinate  (cytoplasm)
   Genes: KPBAA1705_RS09710 and KPBAA1705_RS09710
   MetaNetX MNXR74912

5. salicylate,NADH:oxygen oxidoreductase, EC 1.14.13.1
   3-Methylsalicylate + 2 proton + Nicotinamide adenine dinucleotide - reduced + O2 -> 3-Methylcatechol + Carbon dioxide + Water + Nicotinamide adenine dinucleotide  (cytoplasm)
   Genes: KPBAA1705_RS09880
   MetaNetX MNXR60320

Subsystem: Naphthalene degradation